Streptomycin biosynthesis in Streptococcus equi subsp. zooepidemicus
Subsystem of 40041.89 (emmamglass/PATHGENN), a genome-scale metabolic model of Streptococcus equi subsp. zooepidemicus. It holds 7 reactions and 11 genes.
The model file names no subsystems; reactions are grouped by the subsystem or pathway that their identifiers have in BiGG, VMH, KEGG or MetaCyc, so a group may be only a fragment of its pathway.
The model names genes by KEGG entries, such as fmo:C4N19_01680. These are probably homologs, not this organism's own genes.

- D-Glucose + ATP <=> D-glucose-6-phosphate + ADP + H+ in the cytosol. Hexokinase (EC 2.7.1.1, 2.7.1.2), encoded by fmo:C4N19_01680 or ljo:LJ_0195 or myl:C3E77_01360 or sezo:SeseC_00709 or sui:SSUJS14_0202.
- Glucose-1-phosphate + TTP <=> dTDPglucose + PPi in the cytosol. Dttp:Alpha-D-Glucose-1-Phosphate Thymidylyltransferase (EC 2.7.7.24), encoded by sez:Sez_1238.
- dTDPglucose => H2O + dTDP-4-oxo-6-deoxy-D-glucose in the cytosol. Dtdp-Glucose 4,6-Dehydratase (EC 4.2.1.46), encoded by sezo:SeseC_01596.
- dTDP-4-oxo-6-deoxy-D-glucose <=> dTDP-4-oxo-L-rhamnose in the cytosol. dTDP-4-dehydro-6-deoxy-D-glucose 3,5-epimerase (EC 5.1.3.13), encoded by seq:SZO_07270.
- NADPH + H+ + dTDP-4-oxo-L-rhamnose <=> dTDP-rhamnose + NADP in the cytosol. Dtdp-4-Dehydrorhamnose Reductase (EC 1.1.1.133), encoded by seq:SZO_11240.
- Inositol 3-phosphate + H2O => Phosphate + L-Inositol in the cytosol. Myo-Inositol-1(Or 4)-Monophosphatase (EC 3.1.3.25), encoded by sezo:SeseC_01201.
- L-Inositol + NAD <=> 2-Inosose + NADH + H+ in the cytosol. myo-Inositol:NAD+ 2-oxidoreductase (EC 1.1.1.18), encoded by amyy:YIM_10550.